Pyruvate metabolism in Silanimonas lenta DSM 16282
Subsystem of AGORA 1.03 Silanimonas lenta DSM 16282, a genome-scale metabolic model of Silanimonas lenta DSM 16282. It holds 15 reactions and 16 genes.

reaction | equation | compartment | EC | gene rule | PMID
AACGLYDH: aldehyde dehydrogenase (aminoacetaldehyde, nad[c]) | Aminoacetaldehyde + H2O + NAD+ ⇌ Glycine + 2 H+ + NADH | cytosol | - | g.207277.CDS.73 or g.207277.CDS.777 | -
ACCOACL: Acetyl-CoA:carbon-dioxide ligase (ADP-forming) | Acetyl-CoA + Carboxybiotin-carboxyl-carrier protein → Holocarboxylase (biotin covalent bound to Lys residue of apoC) + Malonyl-CoA | cytosol | - | g.207277.CDS.1421 and g.207277.CDS.1721 | -
AKGS: 2-Oxogluterate synthase | CO2 + NADH + Succinyl-CoA → 2-Oxoglutarate + CoA + NAD+ | cytosol | - | g.207277.CDS.714 or g.207277.CDS.126 or g.207277.CDS.723 | -
ALCD19: alcohol dehydrogenase (glycerol) | D-Glyceraldehyde + H+ + NADH ⇌ Glycerol + NAD+ | cytosol | 1.1.1.21, 1.1.1.72 | g.207277.CDS.100 or g.207277.CDS.788 | -
LCADi: Lactaldehyde Dehydrogenase | H2O + (S)-lactaldehyde + NAD+ → 2 H+ + (S)-lactate + NADH | cytosol | 1.2.1.22 | g.207277.CDS.1264 | -
L_LACD: L-Lactate dehydrogenase, irreversible | 2 Ferricytochrome c + (S)-lactate → 2 Ferrocytochrome C + 2 H+ + pyruvate | cytosol | - | g.207277.CDS.2061 | -
LDH_D: D-Lactate Dehydrogenase | (R)-lactate + NAD+ ⇌ H+ + NADH + pyruvate | cytosol | 1.1.1.28 | g.207277.CDS.283 or g.207277.CDS.283 | -
L_LACD2: L-Lactate dehydrogenase (ubiquinone) | (S)-lactate + Ubiquinone-8 → pyruvate + Ubiquinol-8 | cytosol | 1.1.2.3 | g.207277.CDS.2061 | -
L_LACD3: L-Lactate dehydrogenase (menaquinone) | (S)-lactate + Menaquinone 8 → Menaquinol 8 + pyruvate | cytosol | 1.1.2.3 | g.207277.CDS.2061 | -
ME2: Malic Enzyme (NADP) | (S)-malate(2-) + NADP+ → CO2 + NADPH + pyruvate | cytosol | 1.1.1.40 | g.207277.CDS.2374 | -
PPC: phosphoenolpyruvate carboxylase | CO2 + H2O + Phosphoenolpyruvate → H+ + Oxaloacetate + phosphate | cytosol | 4.1.1.31 | g.207277.CDS.2161 | -
D_LACD: D-Lactate dehydrogenase irreversible | 2 Ferricytochrome c + (R)-lactate → 2 Ferrocytochrome C + 2 H+ + pyruvate | cytosol | - | g.207277.CDS.283 | -
GLYOX: Hydroxyacylglutathione Hydrolase | H2O + (R)-S-lactoylglutathionate(1-) → Reduced glutathione + H+ + (R)-lactate | cytosol | 3.1.2.6 | g.207277.CDS.1085 | -
LGTHL: Lactoylglutathione Lyase | Reduced glutathione + methylglyoxal → (R)-S-lactoylglutathionate(1-) | cytosol | 4.4.1.5 | g.207277.CDS.2142 | -
LDH_D2: D-lactate dehydrogenase | (R)-lactate + Ubiquinone-8 → pyruvate + Ubiquinol-8 | cytosol | - | g.207277.CDS.283 | -